One subsystem of 1284663.3 (emmamglass/PATHGENN), a genome-scale metabolic model of Lactiplantibacillus plantarum ZJ316: 7 reactions and 9 genes.
The model file names no subsystems; reactions are grouped by the subsystem or pathway that their identifiers have in BiGG, VMH, KEGG or MetaCyc, so a group may be only a fragment of its pathway.
The model names genes by KEGG entries, such as lpj:JDM1_1158. These are probably homologs, not this organism's own genes.

1. 3'-Phospho-5'-Adenylyl Sulfate 3'-Phosphohydrolase, EC 3.1.3.7
   3-phosphoadenylylsulfate + H2O -> APS + Phosphate  (cytosol)
   Genes: lpj:JDM1_1158 or lpj:JDM1_1911 or oho:Oweho_1258 or lpt:zj316_1432

2. alkanesulfonate, reduced-FMN:oxygen oxidoreductase, EC 1.14.14.5
   Alkanesulfonate + O2 + FMNH2 <-> H2O + FMN + Sulfite + RCHO  (cytosol)
   Genes: pam:PANA_1376 or kzo:NCTC404_00567 or hah:Halar_2783

3. thiosulfate:cyanide sulfurtranserase, EC 2.8.1.1
   HCN + H2S2O3 <-> Thiocyanate + H+ + Sulfite  (cytosol)
   Genes: frc:KX01_414

4. L-Homocysteine Hydrogen-Sulfide-Lyase (Deaminating; 2-Oxobutanoate-Forming), EC 4.4.1.2
   H2O + Homocysteine -> NH3 + H+ + 2-Oxobutyrate + H2S  (cytosol)

5. hydrogen-sulfide:flavocytochrome c oxidoreductase, EC 1.8.2.3
   2 Cytochrome c3+ + H2S <-> S + H+ + 2 Cytochrome c2+  (cytosol)
   Genes: mgm:Mmc1_2996

6. sulfur:oxygen oxidoreductase (hydrogen-sulfide- and sulfite-forming), EC 1.13.11.55
   4 H2O + O2 + 4 S -> 4 H+ + 2 Sulfite + 2 H2S  (cytosol)

7. rxn40040_c
   5 H2O + 8 Cytochrome c3+ + H2S2O3 <-> 2 Sulfate + 11 H+ + 8 Cytochrome c2+  (cytosol)

Subsystem: Sulfur metabolism